SRR9222231.asm1 (Gibbons-Lab/2021_microbiome_course_data): Transport, Outer Membrane Porin
Organism: an organism or community that the file does not name
82 reactions and 7 genes.
The model file names no subsystems; reactions are grouped by the subsystem or pathway that their identifiers have in BiGG, VMH, KEGG or MetaCyc, so a group may be only a fragment of its pathway.

reaction | equation | compartment | EC | gene rule | PMID
23cAMP transport via diffusion (extracellular to periplasm) | 2',3'-Cyclic AMP [extracellular space] ⇌ 2',3'-Cyclic AMP [periplasm] | several | - | - | -
23cCMP transport via diffusion (extracellular to periplasm) | 2',3'-Cyclic CMP [extracellular space] ⇌ 2',3'-Cyclic CMP [periplasm] | several | - | - | -
23cGMP transport via diffusion (extracellular to periplasm) | 2',3'-Cyclic GMP [extracellular space] ⇌ 2',3'-Cyclic GMP [periplasm] | several | - | - | -
23cUMP transport via diffusion (extracellular to periplasm) | 2',3'-Cyclic UMP [extracellular space] ⇌ 2',3'-Cyclic UMP [periplasm] | several | - | - | -
4-aminobutyrate transport via diffusion (extracellular to periplasm) | 4-Aminobutanoate [extracellular space] ⇌ 4-Aminobutanoate [periplasm] | several | - | - | -
N-Acetyl-D-glucosamine transport via diffusion (extracellular to periplasm) | N-Acetyl-D-glucosamine [extracellular space] ⇌ N-Acetyl-D-glucosamine [periplasm] | several | - | - | -
Acetate transport via diffusion (extracellular to periplasm) | Acetate [extracellular space] ⇌ Acetate [periplasm] | several | - | - | -
Adenine transport via diffusion (extracellular to periplasm) | Adenine [extracellular space] ⇌ Adenine [periplasm] | several | - | - | -
AEP transport via diffusion extracellular to periplasm | 2-Aminoethylphosphonate [extracellular space] ⇌ 2-Aminoethylphosphonate [periplasm] | several | - | - | -
D-alanyl-D-alanine (DalaDala) transport via diffusion (extracellular to periplasm) | D-Alanyl-D-alanine [extracellular space] ⇌ D-Alanyl-D-alanine [periplasm] | several | - | - | -
L-alanine transport via diffusion (extracellular to periplasm) | L-Alanine [extracellular space] ⇌ L-Alanine [periplasm] | several | - | - | -
Allose transport via diffusion (extracellular to periplasm) | D-Allose [extracellular space] ⇌ D-Allose [periplasm] | several | - | - | -
GlcNAc-anhMurNAc transport via diffusion (extracellular to periplasm) | N-Acetyl-D-glucosamine(anhydrous)N-Acetylmuramic acid [extracellular space] ⇌ N-Acetyl-D-glucosamine(anhydrous)N-Acetylmuramic acid [periplasm] | several | - | - | -
Arbutin transport via diffusion (extracellular to periplasm) | Arbutin [extracellular space] → Arbutin [periplasm] | several | - | - | -
L-arginine transport via diffusion (extracellular to periplasm) | L-Arginine [extracellular space] ⇌ L-Arginine [periplasm] | several | - | - | -
L-asparagine transport via diffusion (extracellular to periplasm) | L-Asparagine [extracellular space] ⇌ L-Asparagine [periplasm] | several | - | - | -
Calcium (Ca+2) transport via diffusion (extracellular to periplasm) | Calcium [extracellular space] ⇌ Calcium [periplasm] | several | 3.6.3.8 | k79_96_9 | -
Cadmium (Cd+2) transport via diffusion (extracellular to periplasm) | Cadmium [extracellular space] ⇌ Cadmium [periplasm] | several | - | - | -
Chitobiose transport via diffusion (extracellular to periplasm) | N,N'-diacetylchitobiose [extracellular space] ⇌ N,N'-diacetylchitobiose [periplasm] | several | - | - | -
Chloramphenicol transport via diffusion (extracellular to periplasm) | Chloramphenicol [extracellular space] ⇌ Chloramphenicol [periplasm] | several | - | - | -
CO2 transport via diffusion (extracellular to periplasm) | CO2 [extracellular space] ⇌ CO2 [periplasm] | several | - | none (spontaneous) | -
L-carnitine transport via diffusion (extracellular to periplasm) | L-Carnitine [extracellular space] ⇌ L-Carnitine [periplasm] | several | - | - | -
Cytidine transport via diffusion (extracellular to periplasm) | Cytidine [extracellular space] ⇌ Cytidine [periplasm] | several | - | - | -
DAMP transport via diffusion (extracellular to periplasm) | DAMP [extracellular space] ⇌ DAMP [periplasm] | several | - | - | -
DCMP transport via diffusion (extracellular to periplasm) | DCMP [extracellular space] ⇌ DCMP [periplasm] | several | - | - | -
2-dehydro-3-deoxy-D-gluconate transport via diffusion (extracellular to periplasm) | 2-Dehydro-3-deoxy-D-gluconate [extracellular space] ⇌ 2-Dehydro-3-deoxy-D-gluconate [periplasm] | several | - | - | -
DTMP transport via diffusion (extracellular to periplasm) | DTMP [extracellular space] ⇌ DTMP [periplasm] | several | - | - | -
DUMP transport via diffusion (extracellular to periplasm) | DUMP [extracellular space] ⇌ DUMP [periplasm] | several | - | - | -
Iron (II) transport via diffusion (extracellular to periplasm) | Fe2+ [extracellular space] ⇌ Fe2+ [periplasm] | several | - | k79_94_81 | -
Glycero-3-phosphocholine transport via diffusion (extracellular to periplasm) | Sn-Glycero-3-phosphocholine [extracellular space] ⇌ Sn-Glycero-3-phosphocholine [periplasm] | several | - | - | -
Glycero-3-phosphoethanolamine transport via diffusion (extracellular to periplasm) | Sn-Glycero-3-phosphoethanolamine [extracellular space] ⇌ Sn-Glycero-3-phosphoethanolamine [periplasm] | several | - | - | -
Glycerophoglycerol transport via diffusion (extracellular to periplasm) | Glycerophosphoglycerol [extracellular space] ⇌ Glycerophosphoglycerol [periplasm] | several | - | - | -
Glycero-3-phospho-1-inositol transport via diffusion (extracellular to periplasm) | Sn-Glycero-3-phospho-1-inositol [extracellular space] ⇌ Sn-Glycero-3-phospho-1-inositol [periplasm] | several | - | - | -
Glycerophosphserine transport via diffusion (extracellular to periplasm) | Glycerophosphoserine [extracellular space] ⇌ Glycerophosphoserine [periplasm] | several | - | - | -
D-glucuronat transport via diffusion (extracellular to periplasm) | D-Glucuronate [extracellular space] ⇌ D-Glucuronate [periplasm] | several | - | - | -
L-glutamine transport via diffusion (extracellular to periplasm) | L-Glutamine [extracellular space] ⇌ L-Glutamine [periplasm] | several | - | - | -
Glycine betaine transport via diffusion (extracellular to periplasm) | Glycine betaine [extracellular space] ⇌ Glycine betaine [periplasm] | several | - | - | -
Glycerol-2-phosphate transport via diffusion (extracellular to periplasm) | Glycerol 2-phosphate [extracellular space] ⇌ Glycerol 2-phosphate [periplasm] | several | - | - | -
Glycine transport via diffusion (extracellular to periplasm) | Glycine [extracellular space] ⇌ Glycine [periplasm] | several | - | - | -
Guanosine transport via diffusion (extracellular to periplasm) | Guanosine [extracellular space] ⇌ Guanosine [periplasm] | several | - | - | -
H2O transport via diffusion (extracellular to periplasm) | H2O [extracellular space] ⇌ H2O [periplasm] | several | - | none (spontaneous) | -
H2s transport via diffusion (extracellular to periplasm) | Hydrogen sulfide [extracellular space] ⇌ Hydrogen sulfide [periplasm] | several | - | - | -
Hydrogen transport via diffusion (extracellular to periplasm) | Hydrogen [extracellular space] ⇌ Hydrogen [periplasm] | several | - | k79_65_138 and k79_65_146 and k79_65_147 | -
Mercury (Hg+2) transport via diffusion (extracellular to periplasm) | Mercury charged 2 [extracellular space] ⇌ Mercury charged 2 [periplasm] | several | - | - | -
L-histidine transport via diffusion (extracellular to periplasm) | L-Histidine [extracellular space] ⇌ L-Histidine [periplasm] | several | - | - | -
Inositol transport via diffusion (extracellular to periplasm) | Myo-Inositol [extracellular space] ⇌ Myo-Inositol [periplasm] | several | - | - | -
L-alanyl-L-glutamate transport via diffusion (extracellular to periplasm) | L-alanine-L-glutamate [extracellular space] ⇌ L-alanine-L-glutamate [periplasm] | several | - | - | -
Lactose transport via diffusion (extracellular to periplasm) | Lactose [extracellular space] ⇌ Lactose [periplasm] | several | - | - | -
L-lysine transport via diffusion (extracellular to periplasm) | L-Lysine [extracellular space] ⇌ L-Lysine [periplasm] | several | - | - | -
2-O-alpha-mannosyl-D-glycerate transport via diffusion (extracellular to periplasm) | 2(alpha-D-Mannosyl)-D-glycerate [extracellular space] ⇌ 2(alpha-D-Mannosyl)-D-glycerate [periplasm] | several | - | - | -
D-mannose transport via diffusion (extracellular to periplasm) | D-Mannose [extracellular space] ⇌ D-Mannose [periplasm] | several | - | - | -
Methanol transport via diffusion (extracellular to periplasm) | Methanol [extracellular space] ⇌ Methanol [periplasm] | several | - | none (spontaneous) | -
D-methionine transport via diffusion (extracellular to periplasm) | D-Methionine [extracellular space] ⇌ D-Methionine [periplasm] | several | - | - | -
Magnesium (Mg+2) transport via diffusion (extracellular to periplasm) | Magnesium [extracellular space] ⇌ Magnesium [periplasm] | several | - | k79_94_62 | -
Ammonia transport via diffusion (extracellular to periplasm) | Ammonium [extracellular space] ⇌ Ammonium [periplasm] | several | - | none (spontaneous) | -
Nickel transport via diffusion (extracellular to periplasm) | Nickel [extracellular space] ⇌ Nickel [periplasm] | several | - | - | -
NMN transport via diffusion (extracellular to periplasm) | NMN [extracellular space] ⇌ NMN [periplasm] | several | - | - | -
Nitrite transport via diffusion (extracellular to periplasm) | Nitrite [extracellular space] ⇌ Nitrite [periplasm] | several | - | - | -
Nitrate transport via diffusion (extracellular to periplasm) | Nitrate [extracellular space] ⇌ Nitrate [periplasm] | several | - | - | -
Oxygen transport via diffusion (extracellular to periplasm) | O2 [extracellular space] ⇌ O2 [periplasm] | several | - | none (spontaneous) | -
Ornithine transport via diffusion (extracellular to periplasm) | Ornithine [extracellular space] ⇌ Ornithine [periplasm] | several | - | - | -
Phenethylacetaldehyde transport via diffusion (extracellular to periplasm) | Phenylacetaldehyde [extracellular space] ⇌ Phenylacetaldehyde [periplasm] | several | - | - | -
Phenethylamine transport via diffusion (extracellular to periplasm) | Phenethylamine [extracellular space] ⇌ Phenethylamine [periplasm] | several | - | - | -
L-Prolinylglycine transport via diffusion (extracellular to periplasm) | L-Prolinylglycine [extracellular space] ⇌ L-Prolinylglycine [periplasm] | several | - | - | -
L-proline transport via diffusion (extracellular to periplasm) | L-Proline [extracellular space] ⇌ L-Proline [periplasm] | several | - | - | -
Pseudouridine transport via diffusion (extracellular to periplasm) | Pseudouridine [extracellular space] ⇌ Pseudouridine [periplasm] | several | - | - | -
Putrescine transport via diffusion (extracellular to periplasm) | Putrescine [extracellular space] ⇌ Putrescine [periplasm] | several | - | - | -
Ribose 5-phosphate transport via diffusion (extracellular to periplasm) | Alpha-D-Ribose 5-phosphate [extracellular space] ⇌ Alpha-D-Ribose 5-phosphate [periplasm] | several | - | - | -
Raffinose transport transport via diffusion extracellular to periplasm | Raffinose [extracellular space] ⇌ Raffinose [periplasm] | several | - | - | -
Selenate transport via diffusion (extracellular to periplasm) | Selenate [extracellular space] ⇌ Selenate [periplasm] | several | - | - | -
Selenite transport via diffusion (extracellular to periplasm) | Selenite [extracellular space] ⇌ Selenite [periplasm] | several | - | - | -
Sulfite transport via diffusion (extracellular to periplasm) | Sulfite [extracellular space] ⇌ Sulfite [periplasm] | several | - | - | -
Sulfate transport via diffusion (extracellular to periplasm) | Sulfate [extracellular space] ⇌ Sulfate [periplasm] | several | - | k79_93_54 | -
Sucrose transport transport via diffusion (extracellular to periplasm) | Sucrose [extracellular space] ⇌ Sucrose [periplasm] | several | - | - | -
D Tagatose transport via diffusion extracellular to periplasm | D-Tagatose [extracellular space] ⇌ D-Tagatose [periplasm] | several | - | - | -
Tetrathionate transport via diffusion extracellular to periplasm | Tetrathionate [extracellular space] ⇌ Tetrathionate [periplasm] | several | - | - | -
Phospho-L-threonine transport via diffusion (extracellular to periplasm) | L-Threonine O-3-phosphate [extracellular space] ⇌ L-Threonine O-3-phosphate [periplasm] | several | - | - | -
Trehalose transport via diffusion (extracellular to periplasm) | Trehalose [extracellular space] ⇌ Trehalose [periplasm] | several | - | - | -
UDPglucose transport via diffusion (extracellular to periplasm) | UDPglucose [extracellular space] ⇌ UDPglucose [periplasm] | several | - | - | -
Uric acid transport | Urate [extracellular space] ⇌ Urate [periplasm] | several | - | - | -
Uracil transport via diffusion (extracellular to periplasm) | Uracil [extracellular space] ⇌ Uracil [periplasm] | several | - | - | -
D-xylose transport via diffusion (extracellular to periplasm) | D-Xylose [extracellular space] ⇌ D-Xylose [periplasm] | several | - | - | -

Genes: k79_96_9, k79_94_81, k79_65_138, k79_65_146, k79_65_147, k79_94_62, k79_93_54